One subsystem of iYL1228 (SophiaSantos/DesignOptimizationMicrobialCommunities), a genome-scale metabolic model of Klebsiella pneumoniae subsp. pneumoniae MGH 78578: 22 reactions and 32 genes.

reaction | equation | compartment | EC | gene rule | PMID
enolase | D-Glycerate 2-phosphate <-> H2O + Phosphoenolpyruvate | cytoplasm | 4.2.1.11 | KPN_03123 | -
pyruvate kinase | H+ + Phosphoenolpyruvate + ADP -> Pyruvate + ATP | cytoplasm | 2.7.1.40 | KPN_01093 or KPN_02133 or KPN_02369 | -
phosphoenolpyruvate synthase | Pyruvate + ATP + H2O -> AMP + 2 H+ + Phosphoenolpyruvate + Phosphate | cytoplasm | 2.7.9.2 | KPN_02160 | -
pyruvate dehydrogenase | CoA + NAD+ + Pyruvate -> NADH + CO2 + Acetyl-CoA | cytoplasm | 1.2.1, 1.2.1.51, 1.2.4.1 | KPN_00118 and KPN_00119 and KPN_00120 | -
Glucose-1-phosphatase | D-Glucose 1-phosphate + H2O -> D-Glucose + Phosphate | periplasm | 3.1.3.10 | KPN_01027 | -
phosphoglycerate mutase | D-Glycerate 2-phosphate <-> 3-Phospho-D-glycerate | cytoplasm | 5.4.2.1, 5.4.2.11, 5.4.2.12 | KPN_00768 or KPN_03956 or KPN_04850 | -
phosphoglycerate kinase | 3-Phospho-D-glycerate + ATP <-> 3-Phospho-D-glyceroyl phosphate + ADP | cytoplasm | 2.7.2.3 | KPN_03355 | -
glyceraldehyde-3-phosphate dehydrogenase | NAD+ + Glyceraldehyde 3-phosphate + Phosphate <-> H+ + 3-Phospho-D-glyceroyl phosphate + NADH | cytoplasm | 1.2.1.12, 1.2.1.59 | KPN_01197 | -
fructose-bisphosphatase | H2O + D-Fructose 1,6-bisphosphate -> D-Fructose 6-phosphate + Phosphate | cytoplasm | 3.1.3.11 | KPN_04001 or KPN_04626 | -
fructose 6-phosphate aldolase | D-Fructose 6-phosphate <-> Dihydroxyacetone + Glyceraldehyde 3-phosphate | cytoplasm | 4.1.2 | KPN_04242 | -
fructose-bisphosphate aldolase | D-Fructose 1,6-bisphosphate <-> Glyceraldehyde 3-phosphate + Dihydroxyacetone phosphate | cytoplasm | 4.1.2.13 | KPN_02549 or KPN_03354 | -
triose-phosphate isomerase | Dihydroxyacetone phosphate <-> Glyceraldehyde 3-phosphate | cytoplasm | 5.3.1.1 | KPN_01120 or KPN_04005 | -
phosphofructokinase | D-Fructose 6-phosphate + ATP -> H+ + D-Fructose 1,6-bisphosphate + ADP | cytoplasm | 2.7.1.11 | KPN_02183 or KPN_04223 | -
glucose-6-phosphate isomerase | D-Glucose 6-phosphate <-> D-Fructose 6-phosphate | cytoplasm | 5.3.1.9 | KPN_04413 | -
glycogen synthase (ADPGlc) | ADPglucose -> Glycogen + H+ + ADP | cytoplasm | 2.4.1.21 | KPN_03795 | -
glycogen phosphorylase | Glycogen + Phosphate -> D-Glucose 1-phosphate | cytoplasm | - | KPN_03787 or KPN_03794 | -
glucose-1-phosphate adenylyltransferase | H+ + ATP + D-Glucose 1-phosphate -> Diphosphate + ADPglucose | cytoplasm | 2.7.7.27 | KPN_03796 | -
1,4-alpha-glucan branching enzyme (glycogen -> bglycogen) | Glycogen -> branching glycogen | cytoplasm | 2.4.1.18 | KPN_03798 | -
glycogen phosphorylase | Phosphate + branching glycogen -> D-Glucose 1-phosphate | cytoplasm | 2.4.1.1 | KPN_03787 or KPN_03794 | -
glycogen debranching enzyme (bglycogen -> glycogen) | branching glycogen -> Glycogen | cytoplasm | 2.4.1.18 | KPN_03797 | -
hexokinase (D-glucose:ATP) | D-Glucose + ATP -> D-Glucose 6-phosphate + H+ + ADP | cytoplasm | 2.7.1.1, 2.7.1.2 | KPN_02738 | -
glucose-6-phosphate phosphatase | D-Glucose 6-phosphate + H2O -> D-Glucose + Phosphate | cytoplasm | 3.1.3.58, 3.1.3.9 | KPN_00856 | -

Subsystem: Glycolysis/Gluconeogenesis